One subsystem of L_lactis_3A (DriesClose/Validation-PaRMMoSaHN), a genome-scale metabolic model of an organism or community that the file does not name: 28 reactions and 7 genes.

reaction | equation | compartment | EC | gene rule | PMID
ATP:D-glucose 6-phosphotransferase | D-Glucose + ATP -> H+ + ADP + D-glucose-6-phosphate | cytosol | 2.7.1.1, 2.7.1.2 | EABAIN_11245 | -
D-glucose-6-phosphate aldose-ketose-isomerase | D-glucose-6-phosphate <-> D-fructose-6-phosphate | cytosol | 5.3.1.9 | EABAIN_11900 | -
ATP:D-fructose-6-phosphate 1-phosphotransferase | ATP + D-fructose-6-phosphate -> H+ + ADP + D-fructose-1,6-bisphosphate | cytosol | 2.7.1.11 | EABAIN_07175 | -
D-fructose-1,6-bisphosphate D-glyceraldehyde-3-phosphate-lyase (glycerone-phosphate-forming) | D-fructose-1,6-bisphosphate <-> Glycerone-phosphate + Glyceraldehyde3-phosphate | cytosol | 4.1.2.13, 4.1.2.7 | EABAIN_10665 | -
sn-Glycerol-3-phosphate:NAD+ 2-oxidoreductase | H+ + NADH + Glycerone-phosphate -> NAD + Glycerol-3-phosphate | cytosol | 1.1.1.8 | EABAIN_07195 | -
Sedoheptulose 1,7-bisphosphate D-glyceraldehyde-3-phosphate-lyase | Sedoheptulose 1,7-bisphosphate <-> D-Erythrose4-phosphate + Glycerone-phosphate | cytosol | 4.1.2.13, 4.1.2.7 | EABAIN_10665 | -
D-Fructose 1-phosphate D-glyceraldehyde-3-phosphate-lyase | D-fructose-1-phosphate <-> Glycerone-phosphate + D-Glyceraldehyde | cytosol | 4.1.2.13, 4.1.2.7 | EABAIN_10665 | -
beta-D-fructose-1,6-bisphosphate D-glyceraldehyde-3-phosphate-lyase (glycerone-phosphate-forming) | 1,6-di-O-phosphonato-beta-D-fructofuranose <-> Glycerone-phosphate + Glyceraldehyde3-phosphate | cytosol | 4.1.2.13, 4.1.2.7 | EABAIN_10665 | -
CTP:D-fructose-6-phosphate 1-phosphotransferase | CTP + D-fructose-6-phosphate -> H+ + CDP + D-fructose-1,6-bisphosphate | cytosol | 2.7.1.11 | EABAIN_07175 | -
UTP:D-fructose-6-phosphate 1-phosphotransferase | UTP + D-fructose-6-phosphate -> H+ + UDP + D-fructose-1,6-bisphosphate | cytosol | 2.7.1.11 | EABAIN_07175 | -
ITP:D-fructose-6-phosphate 1-phosphotransferase | ITP + D-fructose-6-phosphate -> H+ + IDP + D-fructose-1,6-bisphosphate | cytosol | 2.7.1.11 | EABAIN_07175 | -
beta-D-Glucose 6-phosphate ketol-isomerase | beta-D-Glucose 6-phosphate <-> D-fructose-6-phosphate | cytosol | 5.3.1.9 | EABAIN_11900 | -
alpha-D-Glucose 6-phosphate ketol-isomerase | D-glucose-6-phosphate <-> beta-D-Glucose 6-phosphate | cytosol | 5.3.1.9 | EABAIN_11900 | -
ATP:beta-D-glucose 6-phosphotransferase | beta-D-Glucose + ATP -> H+ + ADP + beta-D-Glucose 6-phosphate | cytosol | 2.7.1.1, 2.7.1.2 | EABAIN_11245 | -
ATP:Sedoheptulose 7-phosphate 1-phosphotransferase | ATP + Sedoheptulose7-phosphate -> H+ + ADP + Sedoheptulose 1,7-bisphosphate | cytosol | 2.7.1.11 | EABAIN_07175 | -
CTP:Sedoheptulose 7-phosphate 1-phosphotransferase | CTP + Sedoheptulose7-phosphate -> H+ + CDP + Sedoheptulose 1,7-bisphosphate | cytosol | 2.7.1.11 | EABAIN_07175 | -
UTP:Sedoheptulose 7-phosphate 1-phosphotransferase | UTP + Sedoheptulose7-phosphate -> H+ + UDP + Sedoheptulose 1,7-bisphosphate | cytosol | 2.7.1.11 | EABAIN_07175 | -
ITP:Sedoheptulose 7-phosphate 1-phosphotransferase | ITP + Sedoheptulose7-phosphate -> H+ + IDP + Sedoheptulose 1,7-bisphosphate | cytosol | 2.7.1.11 | EABAIN_07175 | -
ATP:D-tagatose-6-phosphate 1-phosphotransferase | ATP + D-Tagatose 6-phosphate -> H+ + ADP + D-Tagatose 1,6-biphosphate | cytosol | 2.7.1.11 | EABAIN_05465 or EABAIN_07175 or EABAIN_12520 | -
CTP:D-Tagatose 6-phosphate 1-phosphotransferase | CTP + D-Tagatose 6-phosphate -> H+ + CDP + D-Tagatose 1,6-biphosphate | cytosol | 2.7.1.11 | EABAIN_07175 | -
UTP:D-Tagatose 6-phosphate 1-phosphotransferase | UTP + D-Tagatose 6-phosphate -> H+ + UDP + D-Tagatose 1,6-biphosphate | cytosol | 2.7.1.11 | EABAIN_07175 | -
ITP:D-Tagatose 6-phosphate 1-phosphotransferase | ITP + D-Tagatose 6-phosphate -> H+ + IDP + D-Tagatose 1,6-biphosphate | cytosol | 2.7.1.11 | EABAIN_07175 | -
ATP:alpha-D-glucose 6-phosphotransferase | ATP + ALPHA-D-GLUCOSE -> H+ + ADP + 6-O-phosphonato-alpha-D-glucopyranose | cytosol | 2.7.1.1, 2.7.1.2 | EABAIN_11245 | -
alpha-D-Glucose 6-phosphate ketol-isomerase | 6-O-phosphonato-alpha-D-glucopyranose <-> 6-O-phosphonato-beta-D-fructofuranose | cytosol | 5.3.1.9 | EABAIN_11900 | -
CTP:D-fructose-6-phosphate 1-phosphotransferase | CTP + 6-O-phosphonato-beta-D-fructofuranose -> H+ + CDP + 1,6-di-O-phosphonato-beta-D-fructofuranose | cytosol | 2.7.1.11 | EABAIN_07175 | -
UTP:D-fructose-6-phosphate 1-phosphotransferase | UTP + 6-O-phosphonato-beta-D-fructofuranose -> H+ + UDP + 1,6-di-O-phosphonato-beta-D-fructofuranose | cytosol | 2.7.1.11 | EABAIN_07175 | -
ITP:D-fructose-6-phosphate 1-phosphotransferase | ITP + 6-O-phosphonato-beta-D-fructofuranose -> H+ + IDP + 1,6-di-O-phosphonato-beta-D-fructofuranose | cytosol | 2.7.1.11 | EABAIN_07175 | -
ATP:D-fructose-6-phosphate 1-phosphotransferase | ATP + 6-O-phosphonato-beta-D-fructofuranose -> H+ + ADP + 1,6-di-O-phosphonato-beta-D-fructofuranose | cytosol | 2.7.1.11 | EABAIN_07175 | -

Genes: EABAIN_11245, EABAIN_07175, EABAIN_11900, EABAIN_07195, EABAIN_10665, EABAIN_05465, EABAIN_12520

Subsystem: 1,3-propanediol biosynthesis (engineered)